Biotin metabolism in Homo sapiens
Subsystem of Generic genome-scale metabolic model of Homo sapiens (saracardoso/Metabolic_Models), a genome-scale metabolic model of Homo sapiens. It holds 14 reactions and 4 genes.

1. HMR_7662, EC 3.5.1.12
   biocytin + H2O => biotin + lysine  (nucleus)
   Genes: BTD

2. HMR_7663, EC 3.5.1.12
   biocytin + H2O => biotin + lysine  (extracellular)
   Genes: BTD

3. HMR_7661, EC 3.5.1.12
   biocytin + H2O => biotin + lysine  (cytosol)
   Genes: BTD

4. HMR_7668, EC 6.3.4.9, 6.3.4.10, 6.3.4.11, 6.3.4.15
   ATP + biotin + H+ => biotinyl-5-AMP + PPi  (cytosol)
   Genes: HLCS

5. HMR_7670, EC 6.3.4.9, 6.3.4.10, 6.3.4.11, 6.3.4.15
   apoC-lys + biotinyl-5-AMP => AMP + apoC-lys_btn + H+  (cytosol)
   Genes: HLCS

6. HMR_7671, EC 3.4.-.-
   apoC-lys_btn + H2O => m00185c + biocytin  (cytosol)

7. HMR_7669
   m00185c + lysine => apoC-lys + H+ + H2O  (cytosol)

8. HMR_7672, EC 6.3.4.14
   apoC-lys_btn + ATP + HCO3- => ADP + carboxybiotin-carboxyl-carrier + H+ + Pi  (cytosol)
   Genes: ACACB or ACACA

9. HMR_7673, EC 6.4.1.2
   acetyl-CoA + carboxybiotin-carboxyl-carrier => apoC-lys_btn + malonyl-CoA  (cytosol)
   Genes: ACACB or ACACA

10. Apocarboxylase Formation, Mitochondrial
   lysine + m00185m => H+ + H2O + apoC-lys  (mitochondria)

11. Holocarboxylase Synthestase (Biotin Protein Ligase), Mitochondrial, EC 3.5.1.12
   apoC-lys + biotinyl-5-AMP => AMP + H+ + apoC-lys_btn  (mitochondria)
   Genes: HLCS

12. Proteolysis of ApoC-Lys-Biotin, Mitochondrial
   H2O + apoC-lys_btn => m00185m + biocytin  (mitochondria)

13. Biotinidase (Biotin), Mitochondrial, EC 3.5.1.12
   H2O + biocytin => lysine + biotin  (mitochondria)
   Genes: BTD
   Evidence: PMID 12459313, 15059618

14. Biotin-[Acetyl Coenzyme A-Carboxylase] Ligase, Mitochondrial, EC 6.3.4.15
   ATP + H+ + biotin => PPi + biotinyl-5-AMP  (mitochondria)
   Genes: HLCS
   Evidence: PMID 12459313, 7842009

Genes: BTD, HLCS, ACACB, ACACA